Pathway: Metabolic pathways - Campylobacter vulpis (part 3 of 4)
KEGG pathway cvu01100
Organism: Campylobacter vulpis (Prokaryotes > Bacteria > Campylobacterota > Campylobacter)
Derived from the reference map by orthology, which does not show that the pathway is active here.
Only part of this genome's gene assignments is listed here.

[Riboflavin biosynthesis, plants and bacteria, GTP => riboflavin/FMN/FAD (module M00125, partly present)]
6) 5-Amino-6-(1-D-ribitylamino)uracil + L-3,4-Dihydroxybutan-2-one 4-phosphate <=> 6,7-Dimethyl-8-(D-ribityl)lumazine. 5-Amino-6-(1-D-ribitylamino)uracil + L-3,4-Dihydroxybutan-2-one 4-phosphate <=> 6,7-Dimethyl-8-(D-ribityl)lumazine + 2 H2O + Orthophosphate (R04457, EC 2.5.1.78). Catalysed by 6,7-dimethyl-8-ribityllumazine synthase: ribH (CVULP_0170).
7) 6,7-Dimethyl-8-(D-ribityl)lumazine <=> Riboflavin. 2 6,7-Dimethyl-8-(D-ribityl)lumazine <=> Riboflavin + 5-Amino-6-(1-D-ribitylamino)uracil (R00066, EC 2.5.1.9). Catalysed by riboflavin synthase: ribE (CVULP_0666).
8) Riboflavin <=> FMN. ATP + Riboflavin <=> ADP + FMN (R00549, EC 2.7.1.26). Catalysed by riboflavin kinase / FMN adenylyltransferase: ribF (CVULP_1084).
9) FMN <=> FAD. ATP + FMN <=> Diphosphate + FAD (R00161, EC 2.7.7.2). Catalysed by riboflavin kinase / FMN adenylyltransferase: ribF.

[Glycolysis (Embden-Meyerhof pathway), glucose => pyruvate (module M00001, partly present)]
1) alpha-D-Glucose <=> alpha-D-Glucose 6-phosphate. Reaction R01786 or R02189 or R09085.
2) alpha-D-Glucose 6-phosphate <=> D-Fructose 6-phosphate (R13199, EC 5.3.1.9). Catalysed by glucose-6-phosphate isomerase: pgi (CVULP_0022).
3) D-Fructose 6-phosphate <=> D-Fructose 1,6-bisphosphate. Reaction R00756 or R05805.
4) D-Fructose 1,6-bisphosphate <=> Glycerone phosphate + D-Glyceraldehyde 3-phosphate. Reaction R01068 (fbaA), as in step 7 of module M00003.
5) Glycerone phosphate <=> D-Glyceraldehyde 3-phosphate. Reaction R01015 (tpiA), as in step 6 of module M00003.
6) D-Glyceraldehyde 3-phosphate <=> 3-Phospho-D-glyceroyl phosphate. Reaction R01061 (gapA), as in step 5 of module M00003.
7) 3-Phospho-D-glyceroyl phosphate <=> 3-Phospho-D-glycerate. Reaction R01512 (pgk), as in step 4 of module M00003.
8) 3-Phospho-D-glycerate <=> 2-Phospho-D-glycerate. Reaction R01518 (pgm), as in step 3 of module M00003.
9) 2-Phospho-D-glycerate <=> Phosphoenolpyruvate. Reaction R00658 (eno), as in step 2 of module M00003.
10) Phosphoenolpyruvate <=> Pyruvate. ATP + Pyruvate <=> ADP + Phosphoenolpyruvate (R00200, EC 2.7.1.40). Catalysed by pyruvate kinase: pykF (CVULP_0595).

[C5 isoprenoid biosynthesis, non-mevalonate pathway (module M00096, partly present)]
1) D-Glyceraldehyde 3-phosphate + Pyruvate <=> 1-Deoxy-D-xylulose 5-phosphate. Pyruvate + D-Glyceraldehyde 3-phosphate <=> 1-Deoxy-D-xylulose 5-phosphate + CO2 (R05636, EC 2.2.1.7). Catalysed by 1-deoxy-D-xylulose-5-phosphate synthase: dxs (CVULP_0536).
2) 1-Deoxy-D-xylulose 5-phosphate <=> 2-C-Methyl-D-erythritol 4-phosphate. 2-C-Methyl-D-erythritol 4-phosphate + NADP+ <=> 1-Deoxy-D-xylulose 5-phosphate + NADPH + H+ (R05688, EC 1.1.1.267). Catalysed by 1-deoxy-D-xylulose-5-phosphate reductoisomerase: dxr (CVULP_0626).
3) 2-C-Methyl-D-erythritol 4-phosphate <=> 4-(Cytidine 5'-diphospho)-2-C-methyl-D-erythritol. 2-C-Methyl-D-erythritol 4-phosphate + CTP <=> 4-(Cytidine 5'-diphospho)-2-C-methyl-D-erythritol + Diphosphate (R05633, EC 2.7.7.60). Catalysed by 2-C-methyl-D-erythritol 4-phosphate cytidylyltransferase / 2-C-methyl-D-erythritol 2,4-cyclodiphosphate synthase: ispDF (CVULP_1314).
4) 4-(Cytidine 5'-diphospho)-2-C-methyl-D-erythritol <=> 2-Phospho-4-(cytidine 5'-diphospho)-2-C-methyl-D-erythritol. 4-(Cytidine 5'-diphospho)-2-C-methyl-D-erythritol + ATP <=> 2-Phospho-4-(cytidine 5'-diphospho)-2-C-methyl-D-erythritol + ADP (R05634, EC 2.7.1.148). Catalysed by 4-diphosphocytidyl-2-C-methyl-D-erythritol kinase: ispE (CVULP_0706).
5) 2-Phospho-4-(cytidine 5'-diphospho)-2-C-methyl-D-erythritol <=> 2-C-Methyl-D-erythritol 2,4-cyclodiphosphate. 2-Phospho-4-(cytidine 5'-diphospho)-2-C-methyl-D-erythritol <=> 2-C-Methyl-D-erythritol 2,4-cyclodiphosphate + CMP (R05637, EC 4.6.1.12). Catalysed by 2-C-methyl-D-erythritol 4-phosphate cytidylyltransferase / 2-C-methyl-D-erythritol 2,4-cyclodiphosphate synthase: ispDF.
6) 2-C-Methyl-D-erythritol 2,4-cyclodiphosphate <=> 1-Hydroxy-2-methyl-2-butenyl 4-diphosphate. 2-C-Methyl-D-erythritol 2,4-cyclodiphosphate + 2 Reduced ferredoxin <=> 1-Hydroxy-2-methyl-2-butenyl 4-diphosphate + H2O + 2 Oxidized ferredoxin (R08689, EC 1.17.7.1). Catalysed by (E)-4-hydroxy-3-methylbut-2-enyl-diphosphate synthase: ispG (CVULP_0554). Alternatively: 1-Hydroxy-2-methyl-2-butenyl 4-diphosphate + H2O + Oxidized flavodoxin <=> 2-C-Methyl-D-erythritol 2,4-cyclodiphosphate + Reduced flavodoxin (R10859, EC 1.17.7.3). Catalysed by (E)-4-hydroxy-3-methylbut-2-enyl-diphosphate synthase: ispG.
7) 1-Hydroxy-2-methyl-2-butenyl 4-diphosphate <=> Isopentenyl diphosphate. 1-Hydroxy-2-methyl-2-butenyl 4-diphosphate + 2 Reduced ferredoxin + 2 H+ <=> Isopentenyl diphosphate + 2 Oxidized ferredoxin + H2O (R05884, EC 1.17.7.4). Catalysed by 4-hydroxy-3-methylbut-2-en-1-yl diphosphate reductase: ispH (CVULP_0650).
8) Isopentenyl diphosphate <=> Dimethylallyl diphosphate. Reaction R01123.

[Valine/isoleucine biosynthesis, pyruvate => valine / 2-oxobutanoate => isoleucine (module M00019, partly present)]
1) Pyruvate <=> (S)-2-Acetolactate. Reaction R00226.
2) (S)-2-Acetolactate <=> 3-Hydroxy-3-methyl-2-oxobutanoic acid (R05071, EC 1.1.1.86). Catalysed by ketol-acid reductoisomerase: ilvC (CVULP_0886).
3) 3-Hydroxy-3-methyl-2-oxobutanoic acid => (R)-2,3-Dihydroxy-3-methylbutanoate. (R)-2,3-Dihydroxy-3-methylbutanoate + NADP+ <=> 3-Hydroxy-3-methyl-2-oxobutanoic acid + NADPH + H+ (R04440, EC 1.1.1.86). Catalysed by ketol-acid reductoisomerase: ilvC.
Alternative to steps 2-3: (S)-2-Acetolactate => (R)-2,3-Dihydroxy-3-methylbutanoate. (R)-2,3-Dihydroxy-3-methylbutanoate + NADP+ <=> (S)-2-Acetolactate + NADPH + H+ (R04439, EC 1.1.1.86). Catalysed by ketol-acid reductoisomerase: ilvC.
4) (R)-2,3-Dihydroxy-3-methylbutanoate <=> 3-Methyl-2-oxobutanoic acid. Reaction R04441.
5) 3-Methyl-2-oxobutanoic acid <=> L-Valine. L-Valine + 2-Oxoglutarate <=> 3-Methyl-2-oxobutanoic acid + L-Glutamate (R01214, EC 2.6.1.42). Catalysed by branched-chain amino acid aminotransferase: ilvE (CVULP_0204).
6) New starting compound: 2-Oxobutanoate <=> (S)-2-Aceto-2-hydroxybutanoate. Reaction R08648.
7) (S)-2-Aceto-2-hydroxybutanoate <=> (R)-3-Hydroxy-3-methyl-2-oxopentanoate (R05069, EC 1.1.1.86). Catalysed by ketol-acid reductoisomerase: ilvC.
8) (R)-3-Hydroxy-3-methyl-2-oxopentanoate => (R)-2,3-Dihydroxy-3-methylpentanoate. (R)-2,3-Dihydroxy-3-methylpentanoate + NADP+ <=> (R)-3-Hydroxy-3-methyl-2-oxopentanoate + NADPH + H+ (R05068, EC 1.1.1.86). Catalysed by ketol-acid reductoisomerase: ilvC.
9) (R)-2,3-Dihydroxy-3-methylpentanoate <=> (S)-3-Methyl-2-oxopentanoic acid. Reaction R05070.
10) (S)-3-Methyl-2-oxopentanoic acid <=> L-Isoleucine. L-Isoleucine + 2-Oxoglutarate <=> (S)-3-Methyl-2-oxopentanoic acid + L-Glutamate (R02199, EC 2.6.1.42). Catalysed by branched-chain amino acid aminotransferase: ilvE.

[Thiamine biosynthesis, prokaryotes, AIR (+ DXP/tyrosine) => TMP/TPP (module M00127, partly present)]
1) Sulfur-carrier protein <=> Adenylyl-[sulfur-carrier protein]. Sulfur-carrier protein + ATP <=> Adenylyl-[sulfur-carrier protein] + Diphosphate (R07459, EC 2.7.7.73). Catalysed by sulfur carrier protein ThiS adenylyltransferase: thiFIII (CVULP_1058).
2) Adenylyl-[sulfur-carrier protein] <=> Thiocarboxy-[sulfur-carrier protein]. Reaction R07461.
3) New starting compound: L-Tyrosine <=> Iminoglycine. L-Tyrosine + S-Adenosyl-L-methionine + Reduced acceptor <=> Iminoglycine + 4-Cresol + 5'-Deoxyadenosine + L-Methionine + Acceptor (R10246, EC 4.1.99.19). Catalysed by 2-iminoacetate synthase: thiH (CVULP_0670).
4) 1-Deoxy-D-xylulose 5-phosphate + Iminoglycine + Thiocarboxy-[sulfur-carrier protein] <=> 2-[(2R,5Z)-2-Carboxy-4-methylthiazol-5(2H)-ylidene]ethyl phosphate. 1-Deoxy-D-xylulose 5-phosphate + Iminoglycine + Thiocarboxy-[sulfur-carrier protein] <=> 2-[(2R,5Z)-2-Carboxy-4-methylthiazol-5(2H)-ylidene]ethyl phosphate + Sulfur-carrier protein + 2 H2O (R10247, EC 2.8.1.10). Catalysed by thiazole synthase: thiG (CVULP_0654).
5) 2-[(2R,5Z)-2-Carboxy-4-methylthiazol-5(2H)-ylidene]ethyl phosphate <=> 2-(2-Carboxy-4-methylthiazol-5-yl)ethyl phosphate. Reaction R09977.
6) New starting compound: Aminoimidazole ribotide <=> 4-Amino-2-methyl-5-(phosphooxymethyl)pyrimidine. Aminoimidazole ribotide + S-Adenosyl-L-methionine <=> 4-Amino-2-methyl-5-(phosphooxymethyl)pyrimidine + 5'-Deoxyadenosine + L-Methionine + Formate + CO (R03472, EC 4.1.99.17). Catalysed by phosphomethylpyrimidine synthase: thiC (CVULP_0916).
7) 4-Amino-2-methyl-5-(phosphooxymethyl)pyrimidine <=> 4-Amino-5-hydroxymethyl-2-methylpyrimidine diphosphate. ATP + 4-Amino-2-methyl-5-(phosphooxymethyl)pyrimidine <=> ADP + 4-Amino-5-hydroxymethyl-2-methylpyrimidine diphosphate (R04509, EC 2.7.4.7). Catalysed by hydroxymethylpyrimidine/phosphomethylpyrimidine kinase: thiD (CVULP_1113).
8) 4-Amino-5-hydroxymethyl-2-methylpyrimidine diphosphate + 2-(2-Carboxy-4-methylthiazol-5-yl)ethyl phosphate <=> Thiamin monophosphate. Reaction R10712.
9) Thiamin monophosphate <=> Thiamin diphosphate. ATP + Thiamin monophosphate <=> ADP + Thiamin diphosphate (R00617, EC 2.7.4.16). Catalysed by thiamine-monophosphate kinase: thiL (CVULP_0155).

[De novo pyrimidine biosynthesis, glutamine (+ PRPP) => UMP (module M00051, partly present)]
1) L-Glutamine <=> Carbamoyl phosphate. 2 ATP + L-Glutamine + HCO3- + H2O <=> 2 ADP + Orthophosphate + L-Glutamate + Carbamoyl phosphate (R00575, EC 6.3.5.5). Catalysed by carbamoyl-phosphate synthase large subunit: carB (CVULP_1459); carbamoyl-phosphate synthase small subunit: carA (CVULP_0110).
2) Carbamoyl phosphate <=> N-Carbamoyl-L-aspartate. Carbamoyl phosphate + L-Aspartate <=> Orthophosphate + N-Carbamoyl-L-aspartate (R01397, EC 2.1.3.2). Catalysed by aspartate carbamoyltransferase catalytic subunit: pyrB (CVULP_0700).
3) N-Carbamoyl-L-aspartate <=> (S)-Dihydroorotate. (S)-Dihydroorotate + H2O <=> N-Carbamoyl-L-aspartate (R01993, EC 3.5.2.3). Catalysed by dihydroorotase: CVULP_0161, pyrC (CVULP_0282).
4) (S)-Dihydroorotate <=> Orotate. (S)-Dihydroorotate + Quinone <=> Orotate + Hydroquinone (R01868, EC 1.3.5.2). Catalysed by dihydroorotate dehydrogenase: pyrD (CVULP_0464).
5) Orotate + 5-Phospho-alpha-D-ribose 1-diphosphate <=> Orotidine 5'-phosphate. Orotidine 5'-phosphate + Diphosphate <=> Orotate + 5-Phospho-alpha-D-ribose 1-diphosphate (R01870, EC 2.4.2.10). Catalysed by orotate phosphoribosyltransferase: pyrE (CVULP_0098).
6) Orotidine 5'-phosphate <=> UMP. Orotidine 5'-phosphate <=> UMP + CO2 (R00965, EC 4.1.1.23). Catalysed by orotidine-5'-phosphate decarboxylase: pyrF (CVULP_0168).

[Arginine biosynthesis, glutamate => acetylcitrulline => arginine (module M00845, partly present)]
1) L-Glutamate <=> N-Acetyl-L-glutamate. Acetyl-CoA + L-Glutamate <=> CoA + N-Acetyl-L-glutamate (R00259, EC 2.3.1.1). Catalysed by N-acetylglutamate synthase: argO (CVULP_1656).
2) N-Acetyl-L-glutamate <=> N-Acetyl-L-glutamate 5-phosphate. ATP + N-Acetyl-L-glutamate <=> ADP + N-Acetyl-L-glutamate 5-phosphate (R02649, EC 2.7.2.8). Catalysed by acetylglutamate kinase: argB (CVULP_1655).
3) N-Acetyl-L-glutamate 5-phosphate <=> N-Acetyl-L-glutamate 5-semialdehyde. N-Acetyl-L-glutamate 5-semialdehyde + Orthophosphate + NADP+ <=> N-Acetyl-L-glutamate 5-phosphate + NADPH + H+ (R03443, EC 1.2.1.38). Catalysed by N-acetyl-gamma-glutamyl-phosphate reductase: argC (CVULP_1657).
4) N-Acetyl-L-glutamate 5-semialdehyde <=> N-Acetylornithine. N-Acetylornithine + 2-Oxoglutarate <=> N-Acetyl-L-glutamate 5-semialdehyde + L-Glutamate (R02283, EC 2.6.1.11). Catalysed by acetylornithine/N-succinyldiaminopimelate aminotransferase: argD.
5) N-Acetylornithine + Carbamoyl phosphate <=> N-Acetyl-L-citrulline. Reaction R07245.
6) N-Acetyl-L-citrulline <=> L-Citrulline. Reaction R09107.
7) L-Citrulline + L-Aspartate <=> N-(L-Arginino)succinate. Reaction R01954 (argG), as in step 2 of module M00844.
8) N-(L-Arginino)succinate <=> L-Arginine + Fumarate. Reaction R01086 (argH), as in step 3 of module M00844.

[Pyrimidine deoxyribonucleotide biosynthesis, UDP => dTTP (module M00938, partly present)]
1) UDP <=> dUDP. Reaction R02018 (nrdA, nrdB), as in step 7 of module M00053.
2) dUDP <=> dUTP. Reaction R02331 (ndk), as in step 8 of module M00053.
3) dUTP <=> dUMP. Reaction R02100.
4) dUMP <=> dTMP. 5,10-Methylenetetrahydrofolate + dUMP + NADPH + H+ <=> Tetrahydrofolate + dTMP + NADP+ (R06613, EC 2.1.1.148). Catalysed by thymidylate synthase (FAD): thyX (CVULP_1383).
5) dTMP <=> dTDP. ATP + dTMP <=> ADP + dTDP (R02094, EC 2.7.4.9). Catalysed by dTMP kinase: tmk (CVULP_1263).
6) dTDP <=> dTTP. ATP + dTDP <=> ADP + dTTP (R02093, EC 2.7.4.6). Catalysed by nucleoside-diphosphate kinase: ndk.

[Pantothenate biosynthesis, valine/L-aspartate => pantothenate (module M00119, partly present)]
1) L-Valine <=> 3-Methyl-2-oxobutanoic acid. Reaction R01214 (ilvE), as in step 5 of module M00019.
2) 3-Methyl-2-oxobutanoic acid <=> 2-Dehydropantoate. 5,10-Methylenetetrahydrofolate + 3-Methyl-2-oxobutanoic acid + H2O <=> Tetrahydrofolate + 2-Dehydropantoate (R01226, EC 2.1.2.11). Catalysed by 3-methyl-2-oxobutanoate hydroxymethyltransferase: panB (CVULP_0743).
3) 2-Dehydropantoate <=> (R)-Pantoate. Reaction R02472.
4) New starting compound: L-Aspartate <=> beta-Alanine. L-Aspartate <=> beta-Alanine + CO2 (R00489, EC 4.1.1.11). Catalysed by aspartate 1-decarboxylase: panD (CVULP_1100).
5) (R)-Pantoate + beta-Alanine <=> Pantothenate. ATP + (R)-Pantoate + beta-Alanine <=> AMP + Diphosphate + Pantothenate (R02473, EC 6.3.2.1). Catalysed by pantoate--beta-alanine ligase: panC (CVULP_0742).

[Pyridoxal phosphate biosynthesis, erythrose-4P => pyridoxal-P (module M00124, partly present)]
1) D-Erythrose 4-phosphate <=> 4-Phospho-D-erythronate. Reaction R01825.
2) 4-Phospho-D-erythronate <=> 2-Oxo-3-hydroxy-4-phosphobutanoate. Reaction R04210.
3) 2-Oxo-3-hydroxy-4-phosphobutanoate <=> O-Phospho-4-hydroxy-L-threonine. O-Phospho-4-hydroxy-L-threonine + 2-Oxoglutarate <=> 2-Oxo-3-hydroxy-4-phosphobutanoate + L-Glutamate (R05085, EC 2.6.1.52). Catalysed by phosphoserine aminotransferase: serC.
4) O-Phospho-4-hydroxy-L-threonine <=> 2-Amino-3-oxo-4-phosphonooxybutyrate. O-Phospho-4-hydroxy-L-threonine + NAD+ <=> 2-Amino-3-oxo-4-phosphonooxybutyrate + NADH + H+ (R05681, EC 1.1.1.262). Catalysed by 4-hydroxythreonine-4-phosphate dehydrogenase: pdxA (CVULP_0935).
5) 2-Amino-3-oxo-4-phosphonooxybutyrate <=> 3-Amino-2-oxopropyl phosphate. 2-Amino-3-oxo-4-phosphonooxybutyrate <=> 3-Amino-2-oxopropyl phosphate + CO2 (R07406, EC 1.1.1.262). Catalysed by 4-hydroxythreonine-4-phosphate dehydrogenase: pdxA.
6) 3-Amino-2-oxopropyl phosphate <=> Pyridoxine phosphate. 3-Amino-2-oxopropyl phosphate + 1-Deoxy-D-xylulose 5-phosphate <=> Pyridoxine phosphate + Orthophosphate + 2 H2O (R05838, EC 2.6.99.2). Catalysed by pyridoxine 5-phosphate synthase: pdxJ (CVULP_0936).
7) Pyridoxine phosphate <=> Pyridoxal phosphate. Reaction R00278.

[Menaquinone biosynthesis, modified futalosine pathway (module M00931, partly present)]
1) Chorismate <=> 3-[(1-Carboxyvinyl)oxy]benzoate. Chorismate <=> 3-[(1-Carboxyvinyl)oxy]benzoate + H2O (R10666, EC 4.2.1.151). Catalysed by chorismate dehydratase: mqnA2 (CVULP_1381).
2) 3-[(1-Carboxyvinyl)oxy]benzoate <=> 6-Amino-6-deoxyfutalosine. Reaction R10667.
3) 6-Amino-6-deoxyfutalosine <=> Dehypoxanthine futalosine. 6-Amino-6-deoxyfutalosine + H2O <=> Dehypoxanthine futalosine + Adenine (R10668, EC 3.2.2.30). Catalysed by adenosylhomocysteine/aminodeoxyfutalosine nucleosidase: pfs (CVULP_1601).
4) Dehypoxanthine futalosine <=> Cyclic dehypoxanthine futalosine. Dehypoxanthine futalosine + S-Adenosyl-L-methionine <=> Cyclic dehypoxanthine futalosine + 5'-Deoxyadenosine + L-Methionine (R08588, EC 1.21.98.1). Catalysed by cyclic dehypoxanthinyl futalosine synthase: mqnC (CVULP_0513).
5) Cyclic dehypoxanthine futalosine <=> 1,4-Dihydroxy-6-naphthoate. Cyclic dehypoxanthine futalosine <=> 1,4-Dihydroxy-6-naphthoate + Glycerone (R08589, EC 4.1.99.29). Catalysed by 5,8-dihydroxy-2-naphthoate synthase: mqnD (CVULP_1590).

[Tyrosine biosynthesis, chorismate => HPP => tyrosine (module M00025, partly present)]
1) Chorismate <=> Prephenate (R01715, EC 5.4.99.5). Catalysed by chorismate mutase / prephenate dehydratase: pheA (CVULP_0612).
2) Prephenate <=> 3-(4-Hydroxyphenyl)pyruvate. Prephenate + NAD+ <=> 3-(4-Hydroxyphenyl)pyruvate + CO2 + NADH + H+ (R01728, EC 1.3.1.12). Catalysed by prephenate dehydrogenase: tyrA (CVULP_0254).
3) 3-(4-Hydroxyphenyl)pyruvate <=> L-Tyrosine. L-Tyrosine + 2-Oxoglutarate <=> 3-(4-Hydroxyphenyl)pyruvate + L-Glutamate (R00734, EC 2.6.1.1, 2.6.1.9). Catalysed by aspartate aminotransferase: aspB (CVULP_1028); histidinol-phosphate aminotransferase: hisC.

[C10-C20 isoprenoid biosynthesis, bacteria (module M00364, partly present)]
1) Dimethylallyl diphosphate + Isopentenyl diphosphate <=> Geranyl diphosphate. Dimethylallyl diphosphate + Isopentenyl diphosphate <=> Diphosphate + Geranyl diphosphate (R01658, EC 2.5.1.1). Catalysed by geranylgeranyl diphosphate synthase, type II: ispA (CVULP_0270).
2) Geranyl diphosphate + Isopentenyl diphosphate <=> trans,trans-Farnesyl diphosphate. Geranyl diphosphate + Isopentenyl diphosphate <=> Diphosphate + trans,trans-Farnesyl diphosphate (R02003, EC 2.5.1.10). Catalysed by geranylgeranyl diphosphate synthase, type II: ispA.
3) trans,trans-Farnesyl diphosphate + Isopentenyl diphosphate <=> Geranylgeranyl diphosphate. trans,trans-Farnesyl diphosphate + Isopentenyl diphosphate <=> Diphosphate + Geranylgeranyl diphosphate (R02061, EC 2.5.1.29). Catalysed by geranylgeranyl diphosphate synthase, type II: ispA.

[C1-unit interconversion, prokaryotes (module M00140, partly present)]
1) Tetrahydrofolate <=> 5,10-Methylenetetrahydrofolate. 5,10-Methylenetetrahydrofolate + Glycine + H2O <=> Tetrahydrofolate + L-Serine (R00945, EC 2.1.2.1). Catalysed by glycine hydroxymethyltransferase: glyA (CVULP_0585).
2) 5,10-Methylenetetrahydrofolate <=> 5,10-Methenyltetrahydrofolate. 5,10-Methylenetetrahydrofolate + NADP+ <=> 5,10-Methenyltetrahydrofolate + NADPH (R01220, EC 1.5.1.5). Catalysed by methylenetetrahydrofolate dehydrogenase (NADP+) / methenyltetrahydrofolate cyclohydrolase: folD (CVULP_0323).
3) 5,10-Methenyltetrahydrofolate <=> 10-Formyltetrahydrofolate. 5,10-Methenyltetrahydrofolate + H2O <=> 10-Formyltetrahydrofolate + H+ (R01655, EC 3.5.4.9). Catalysed by methylenetetrahydrofolate dehydrogenase (NADP+) / methenyltetrahydrofolate cyclohydrolase: folD.
4) 10-Formyltetrahydrofolate <=> Tetrahydrofolate. Reaction R00943.

[Methionine degradation (module M00035, partly present)]
1) L-Methionine <=> S-Adenosyl-L-methionine. Orthophosphate + Diphosphate + S-Adenosyl-L-methionine <=> ATP + L-Methionine + H2O (R00177, EC 2.5.1.6). Catalysed by S-adenosylmethionine synthetase: metK (CVULP_0053).
2) S-Adenosyl-L-methionine <=> S-Adenosyl-L-homocysteine. S-Adenosyl-L-methionine + DNA cytosine <=> S-Adenosyl-L-homocysteine + 5-Methylcytosine in DNA (R04858, EC 2.1.1.37). Catalysed by DNA (cytosine-5)-methyltransferase 1: CVULP_0821.
3) S-Adenosyl-L-homocysteine <=> L-Homocysteine. Reaction R00192.
4) L-Serine + L-Homocysteine <=> L-Cystathionine. Reaction R01290.

[Further reactions]
3-Oxohexanoyl-CoA <=> Butanoyl-CoA + Acetyl-CoA. Acetyl-CoA + Butanoyl-CoA <=> CoA + 3-Oxohexanoyl-CoA (R01177, EC 2.3.1.9). Catalysed by acetyl-CoA C-acetyltransferase: CVULP_0568.
Acetoacetyl-CoA <=> Acetyl-CoA. 2 Acetyl-CoA <=> CoA + Acetoacetyl-CoA (R00238, EC 2.3.1.9). Catalysed by acetyl-CoA C-acetyltransferase: CVULP_0568.
3-Oxopropanoate <=> 3-Hydroxypropanoate. 3-Hydroxypropanoate + NADP+ <=> 3-Oxopropanoate + NADPH + H+ (R09289, EC 1.1.1.-). Catalysed by 3-hydroxy acid dehydrogenase / malonic semialdehyde reductase: CVULP_0868.
2-Oxoglutarate <=> L-Glutamate. L-Glutamate + NADP+ + H2O <=> 2-Oxoglutarate + Ammonia + NADPH + H+ (R00248, EC 1.4.1.13). Catalysed by glutamate synthase (NADPH) large chain: gltB (CVULP_1666); glutamate synthase (NADPH) small chain: gltD (CVULP_1668).
D-Erythrose 4-phosphate + Glycerone phosphate <=> Sedoheptulose 1,7-bisphosphate. Sedoheptulose 1,7-bisphosphate <=> Glycerone phosphate + D-Erythrose 4-phosphate (R01829, EC 4.1.2.13). Catalysed by fructose-bisphosphate aldolase, class II: fbaA.
5'-Methylthioadenosine <=> 5-Methylthio-D-ribose. 5'-Methylthioadenosine + H2O <=> Adenine + 5-Methylthio-D-ribose (R01401, EC 3.2.2.9). Catalysed by adenosylhomocysteine/aminodeoxyfutalosine nucleosidase: pfs.
trans-Anhydromevalonate 5-phosphate <=> Isopentenyl phosphate. trans-Anhydromevalonate 5-phosphate <=> Isopentenyl phosphate + CO2 (R12895, EC 4.1.1.126). Catalysed by flavin prenyltransferase: ubiX (CVULP_0387).
alpha-D-Glucose 6-phosphate <=> beta-D-Glucose 6-phosphate (R02739, EC 5.3.1.9). Catalysed by glucose-6-phosphate isomerase: pgi.
Glycolate + Oxygen <=> Glyoxylate + Hydrogen peroxide (R00475, EC 1.1.3.15). Catalysed by glycolate dehydrogenase FAD-linked subunit: CVULP_0279.
Demethylmenaquinol <=> Menaquinol. Demethylmenaquinol + S-Adenosyl-L-methionine <=> Menaquinol + S-Adenosyl-L-homocysteine (R09736, EC 2.1.1.163). Catalysed by demethylmenaquinone methyltransferase / 2-methoxy-6-polyprenyl-1,4-benzoquinol methylase: ubiE (CVULP_0539).
4-Hydroxybenzoate + all-trans-Polyprenyl diphosphate <=> 4-Hydroxy-3-polyprenylbenzoate. all-trans-Polyprenyl diphosphate + 4-Hydroxybenzoate <=> 4-Hydroxy-3-polyprenylbenzoate + Diphosphate (R05000, EC 2.5.1.39). Catalysed by 4-hydroxybenzoate polyprenyltransferase: ubiA (CVULP_1288).
4-Hydroxy-3-polyprenylbenzoate <=> 2-Polyprenylphenol. 2-Polyprenylphenol + CO2 <=> 4-Hydroxy-3-polyprenylbenzoate (R04985, EC 4.1.1.98). Catalysed by 4-hydroxy-3-polyprenylbenzoate decarboxylase: menA (CVULP_1219); flavin prenyltransferase: ubiX.
2-Methoxy-6-all-trans-polyprenyl-1,4-benzoquinol <=> 5-Methoxy-2-methyl-3-(all-trans-polyprenyl)benzene-1,4-diol. S-Adenosyl-L-methionine + 2-Methoxy-6-all-trans-polyprenyl-1,4-benzoquinol <=> S-Adenosyl-L-homocysteine + 5-Methoxy-2-methyl-3-(all-trans-polyprenyl)benzene-1,4-diol (R09737, EC 2.1.1.201). Catalysed by demethylmenaquinone methyltransferase / 2-methoxy-6-polyprenyl-1,4-benzoquinol methylase: ubiE.
Nicotinate D-ribonucleotide <=> Deamino-NAD+. ATP + Nicotinate D-ribonucleotide <=> Diphosphate + Deamino-NAD+ (R03005, EC 2.7.7.18). Catalysed by nicotinate-nucleotide adenylyltransferase: nadD (CVULP_1551).
Deamino-NAD+ <=> NAD+. ATP + Deamino-NAD+ + Ammonia <=> AMP + Diphosphate + NAD+ (R00189, EC 6.3.1.5). Catalysed by NAD+ synthase: nadE (CVULP_1174).
(Z)-But-2-ene-1,2,3-tricarboxylate <=> (2S,3R)-3-Hydroxybutane-1,2,3-tricarboxylate. (2S,3R)-3-Hydroxybutane-1,2,3-tricarboxylate <=> (Z)-But-2-ene-1,2,3-tricarboxylate + H2O (R04425, EC 4.2.1.99). Catalysed by aconitate hydratase 2 / 2-methylisocitrate dehydratase: acnB.
L-Leucine <=> 4-Methyl-2-oxopentanoate. L-Leucine + 2-Oxoglutarate <=> 4-Methyl-2-oxopentanoate + L-Glutamate (R01090, EC 2.6.1.42). Catalysed by branched-chain amino acid aminotransferase: ilvE.
Oxaloacetate <=> L-Aspartate. L-Aspartate + 2-Oxoglutarate <=> Oxaloacetate + L-Glutamate (R00355, EC 2.6.1.1). Catalysed by aspartate aminotransferase: aspB.
Anthraniloyl-CoA <=> 2-Methylquinolin-4-ol. Anthraniloyl-CoA + 2 Malonyl-CoA <=> 2-Methylquinolin-4-ol + 3 CO2 + 3 CoA (R12049, EC 2.3.1.-). Catalysed by acyl carrier protein: acpP2 (CVULP_0661).
Indoleglycerol phosphate <=> Indole. Indoleglycerol phosphate <=> Indole + D-Glyceraldehyde 3-phosphate (R02340, EC 4.2.1.20). Catalysed by tryptophan synthase alpha chain: trpA; tryptophan synthase beta chain: trpB.
Acetate <=> Acetyl-CoA. ATP + Acetate + CoA <=> AMP + Diphosphate + Acetyl-CoA (R00235, EC 6.2.1.1). Catalysed by acetyl-CoA synthetase: acs (CVULP_0361).
D-Glucose 1-phosphate <=> UDP-glucose. UTP + D-Glucose 1-phosphate <=> Diphosphate + UDP-glucose (R00289, EC 2.7.7.9). Catalysed by UTP--glucose-1-phosphate uridylyltransferase: galU (CVULP_0021).
IMP <=> Inosine. IMP + H2O <=> Inosine + Orthophosphate (R01126, EC 3.1.3.5). Catalysed by 5'/3'-nucleotidase: umpG (CVULP_1149).
AMP <=> Adenosine. AMP + H2O <=> Adenosine + Orthophosphate (R00183, EC 3.1.3.5). Catalysed by 5'/3'-nucleotidase: umpG.
S-Adenosyl-L-homocysteine <=> S-Ribosyl-L-homocysteine. S-Adenosyl-L-homocysteine + H2O <=> S-Ribosyl-L-homocysteine + Adenine (R00194, EC 3.2.2.9). Catalysed by adenosylhomocysteine/aminodeoxyfutalosine nucleosidase: pfs.
7,8-Dihydroneopterin 3'-triphosphate <=> 6-Pyruvoyltetrahydropterin. 7,8-Dihydroneopterin 3'-triphosphate <=> 6-Pyruvoyltetrahydropterin + Triphosphate (R04286, EC 4.2.3.12). Catalysed by 6-pyruvoyltetrahydropterin/6-carboxytetrahydropterin synthase: queD.
N-Acetyl-D-mannosamine 6-phosphate <=> N-Acetylneuraminate 9-phosphate. N-Acetylneuraminate 9-phosphate + Orthophosphate <=> N-Acetyl-D-mannosamine 6-phosphate + Phosphoenolpyruvate + H2O (R04435, EC 2.5.1.56). Catalysed by N-acetylneuraminate synthase: neuB.
Ammonia <=> L-Glutamine. ATP + L-Glutamate + Ammonia <=> ADP + Orthophosphate + L-Glutamine (R00253, EC 6.3.1.2). Catalysed by glutamine synthetase: glnA (CVULP_0672).
(2R)-3-Sulfolactate <=> 3-Sulfopyruvate. (2R)-3-Sulfolactate + NAD+ <=> 3-Sulfopyruvate + NADH + H+ (R07136, EC 1.1.1.37). Catalysed by malate dehydrogenase: mdh.
1-Dephospho-KDO2-lipid A <=> 1-PEtN-KDO2-lipid A. Phosphatidylethanolamine + 1-Dephospho-KDO2-lipid A <=> Diacylglycerol + 1-PEtN-KDO2-lipid A (R12202, EC 2.7.8.43). Catalysed by lipid A ethanolaminephosphotransferase: eptC (CVULP_0089).
8-Amino-7-(carboxyamino)nonanoate <=> Dethiobiotin. 8-Amino-7-(carboxyamino)nonanoate + ATP <=> Dethiobiotin + ADP + Orthophosphate (R12934, EC 6.3.3.3). Catalysed by dethiobiotin synthetase: bioD.
L-Arginine <=> Agmatine. L-Arginine <=> Agmatine + CO2 (R00566, EC 4.1.1.19). Catalysed by arginine decarboxylase: speA (CVULP_1265).
(S)-1-Pyrroline-5-carboxylate <=> L-Proline. L-Proline + NADP+ <=> (S)-1-Pyrroline-5-carboxylate + NADPH + H+ (R01251, EC 1.5.1.2). Catalysed by pyrroline-5-carboxylate reductase: proC (CVULP_1248).
(S)-Malate <=> Pyruvate + CO2. (S)-Malate + NADP+ <=> Pyruvate + CO2 + NADPH + H+ (R00216, EC 1.1.1.40). Catalysed by malate dehydrogenase (oxaloacetate-decarboxylating)(NADP+): mez (CVULP_1380).
Sulfate <=> Adenylyl sulfate. ATP + Sulfate <=> Diphosphate + Adenylyl sulfate (R00529, EC 2.7.7.4). Catalysed by sulfate adenylyltransferase: sat (CVULP_1316).
UDP-alpha-D-galactose <=> UDP-glucose. UDP-glucose <=> UDP-alpha-D-galactose (R00291, EC 5.1.3.2). Catalysed by UDP-glucose 4-epimerase: gne (CVULP_0487).
(S)-1-Pyrroline-5-carboxylate <=> L-Proline. L-Proline + NAD+ <=> (S)-1-Pyrroline-5-carboxylate + NADH + H+ (R01248, EC 1.5.1.2). Catalysed by pyrroline-5-carboxylate reductase: proC.
GMP <=> Guanosine. GMP + H2O <=> Guanosine + Orthophosphate (R01227, EC 3.1.3.5). Catalysed by 5'/3'-nucleotidase: umpG.
4-Amino-5-hydroxymethyl-2-methylpyrimidine <=> 4-Amino-2-methyl-5-(phosphooxymethyl)pyrimidine. ATP + 4-Amino-5-hydroxymethyl-2-methylpyrimidine <=> ADP + 4-Amino-2-methyl-5-(phosphooxymethyl)pyrimidine (R03471, EC 2.7.1.49). Catalysed by hydroxymethylpyrimidine/phosphomethylpyrimidine kinase: thiD.
D-glycero-alpha-D-manno-Heptose 1,7-bisphosphate <=> D-glycero-alpha-D-manno-Heptose 1-phosphate. D-glycero-alpha-D-manno-Heptose 1,7-bisphosphate + H2O <=> D-glycero-alpha-D-manno-Heptose 1-phosphate + Orthophosphate (R09771, EC 3.1.3.83). Catalysed by D-glycero-D-manno-heptose 1,7-bisphosphate phosphatase: gmhB.
Prephenate <=> Phenylpyruvate. Prephenate <=> Phenylpyruvate + H2O + CO2 (R01373, EC 4.2.1.51). Catalysed by chorismate mutase / prephenate dehydratase: pheA.
Phenylpyruvate <=> L-Phenylalanine. L-Phenylalanine + 2-Oxoglutarate <=> Phenylpyruvate + L-Glutamate (R00694, EC 2.6.1.1, 2.6.1.9). Catalysed by aspartate aminotransferase: aspB; histidinol-phosphate aminotransferase: hisC.
3-Methyl-2-oxobutanoic acid + Acetyl-CoA <=> alpha-Isopropylmalate. alpha-Isopropylmalate + CoA <=> Acetyl-CoA + 3-Methyl-2-oxobutanoic acid + H2O (R01213, EC 2.3.3.13). Catalysed by 2-isopropylmalate synthase: CVULP_1211.
L-Arogenate <=> L-Phenylalanine. L-Arogenate <=> L-Phenylalanine + H2O + CO2 (R00691, EC 4.2.1.51). Catalysed by chorismate mutase / prephenate dehydratase: pheA.
Ubiquinone + NADH + H+ => Ubiquinol + NAD+. Ubiquinone + NADH + H+ + 4 H+ <=> Ubiquinol + NAD+ + 4 H+ (R11945, EC 7.1.1.2). Catalysed by NADH-quinone oxidoreductase subunit A: nuoA (CVULP_1304); NADH-quinone oxidoreductase subunit B: nuoB (CVULP_1303); NADH-quinone oxidoreductase subunit C: nuoC (CVULP_1302); NADH-quinone oxidoreductase subunit D: nuoD (CVULP_1301); NADH-quinone oxidoreductase subunit E: CVULP_1300; NADH-quinone oxidoreductase subunit F: CVULP_1299; NADH-quinone oxidoreductase subunit G: nuoG (CVULP_1298); NADH-quinone oxidoreductase subunit H: nuoH (CVULP_1297); NADH-quinone oxidoreductase subunit I: nuoI (CVULP_1296); NADH-quinone oxidoreductase subunit J: nuoJ (CVULP_1295); NADH-quinone oxidoreductase subunit K: nuoK (CVULP_1294); NADH-quinone oxidoreductase subunit L: nuoL (CVULP_1293); NADH-quinone oxidoreductase subunit M: nuoM (CVULP_1292); NADH-quinone oxidoreductase subunit N: nuoN (CVULP_1291).
D-Ribose 5-phosphate <=> 5-Phospho-alpha-D-ribose 1-diphosphate. ATP + D-Ribose 5-phosphate <=> AMP + 5-Phospho-alpha-D-ribose 1-diphosphate (R01049, EC 2.7.6.1). Catalysed by ribose-phosphate pyrophosphokinase: prs (CVULP_1173).
Malonyl-[acyl-carrier protein] + Hexadecanoyl-[acp] <=> 3-Oxostearoyl-[acp]. Hexadecanoyl-[acp] + Malonyl-[acyl-carrier protein] <=> 3-Oxostearoyl-[acp] + Acyl-carrier protein + CO2 (R07762, EC 2.3.1.179). Catalysed by 3-oxoacyl-[acyl-carrier-protein] synthase II: fabF.
3-Oxostearoyl-[acp] <=> (3R)-3-Hydroxyoctadecanoyl-[acyl-carrier protein]. 3-Oxostearoyl-[acp] + NADPH + H+ <=> (3R)-3-Hydroxyoctadecanoyl-[acyl-carrier protein] + NADP+ (R07763, EC 1.1.1.100). Catalysed by 3-oxoacyl-[acyl-carrier protein] reductase: fabG.
(3R)-3-Hydroxyoctadecanoyl-[acyl-carrier protein] <=> (2E)-Octadecenoyl-[acp]. (3R)-3-Hydroxyoctadecanoyl-[acyl-carrier protein] <=> (2E)-Octadecenoyl-[acp] + H2O (R07764, EC 2.3.1.-, 4.2.1.-). Catalysed by 3-hydroxyacyl-[acyl-carrier-protein] dehydratase: fabZ.
(2E)-Octadecenoyl-[acp] <=> Octadecanoyl-[acyl-carrier protein]. (2E)-Octadecenoyl-[acp] + NADH + H+ <=> Octadecanoyl-[acyl-carrier protein] + NAD+ (R07765, EC 1.3.1.9). Catalysed by enoyl-[acyl-carrier protein] reductase I: fabI.
CoA <=> Acyl-carrier protein. CoA + Apo-[acyl-carrier protein] <=> Adenosine 3',5'-bisphosphate + Acyl-carrier protein (R01625, EC 2.7.8.7). Catalysed by holo-[acyl-carrier protein] synthase: acpS (CVULP_1546).
Acetoacetyl-CoA <=> Acetoacetate. Succinyl-CoA + Acetoacetate <=> Succinate + Acetoacetyl-CoA (R00410, EC 2.8.3.5). Catalysed by 3-oxoacid CoA-transferase subunit A: CVULP_0569; 3-oxoacid CoA-transferase subunit B: CVULP_0570.
Propanoyl-CoA <=> Propanoyl phosphate. Propanoyl-CoA + Orthophosphate <=> Propanoyl phosphate + CoA (R00921, EC 2.3.1.8). Catalysed by phosphate acetyltransferase: pta.
Fumarate <=> L-Aspartate. L-Aspartate <=> Fumarate + Ammonia (R00490, EC 4.3.1.1). Catalysed by aspartate ammonia-lyase: aspA (CVULP_0067).
L-Glutamate <=> L-Glutamine. L-Glutamine + H2O <=> L-Glutamate + Ammonia (R00256, EC 3.5.1.2, 6.3.5.5). Catalysed by carbamoyl-phosphate synthase large subunit: carB; carbamoyl-phosphate synthase small subunit: carA; phosphoribosylformylglycinamidine synthase subunit PurQ / glutaminase: purQ.
L-Glutamate <=> D-Glutamate (R00260, EC 5.1.1.3). Catalysed by glutamate racemase: murI (CVULP_1052).
2-Oxoglutarate <=> L-Glutamate. 2 L-Glutamate + NADP+ <=> L-Glutamine + 2-Oxoglutarate + NADPH + H+ (R00114, EC 1.4.1.13). Catalysed by glutamate synthase (NADPH) large chain: gltB; glutamate synthase (NADPH) small chain: gltD.
